Biosynthesis of vancomycin group antibiotics in Bifidobacterium animalis subsp. lactis BLC1
Subsystem of Path2Models BMID000000142006, a genome-scale metabolic model of Bifidobacterium animalis subsp. lactis BLC1. It holds 1 reaction and 1 gene.
The model assigns no subsystems; reactions are grouped by the KEGG pathway of their KEGG reaction, so a group may be only a fragment of its pathway. Arrows are two-way because the pipeline did not curate directions.

1. dTDPglucose 4,6-hydro-lyase, EC 4.2.1.46
   H2O + dTDP-4-dehydro-6-deoxy-alpha-D-glucose <=> dTDP-alpha-D-glucose  (intracellular)
   Genes: BLC1_1335
   KEGG R06513